Nicotinate and nicotinamide metabolism in Pelodictyon luteolum (strain DSM 273)
Subsystem of Path2Models BMID000000141543, a genome-scale metabolic model of Pelodictyon luteolum (strain DSM 273). It holds 15 reactions and 15 genes.
The model assigns no subsystems; reactions are grouped by the KEGG pathway of their KEGG reaction, so a group may be only a fragment of its pathway. Arrows are two-way because the pipeline did not curate directions.

- H(+) + hydrogen peroxide + Iminoaspartate ⇌ dioxygen + L-aspartate(1-) in the intracellular. L-aspartate:oxygen oxidoreductase (EC 1.4.3.16), encoded by Plut_0565 or MetaCyc_GHDM_579_MONOMER.
- H(+) + H(+) + Iminoaspartate + NADPH ⇌ L-aspartate(1-) + NADP(+) in the intracellular. L-aspartate:NADP+ oxidoreductase (deaminating) (EC 1.4.1.21), encoded by Plut_0565.
- H(+) + H(+) + NADH(2-) + Iminoaspartate ⇌ L-aspartate(1-) + NAD(+) in the intracellular. L-aspartate:NAD+ oxidoreductase (deaminating) (EC 1.4.1.21), encoded by Plut_0565.
- H(+) + diphosphate(3-) + AMP + NAD(+) ⇌ NH4(+) + ATP + deamido-NAD(2-) in the intracellular. deamido-NAD+:ammonia ligase (AMP-forming) (EC 6.3.1.5, 6.3.5.1), encoded by Plut_0564 or MetaCyc_GHDM_578_MONOMER.
- H(+) + nicotinate beta-D-ribonucleotide + ATP ⇌ diphosphate(3-) + deamido-NAD(2-) in the intracellular. ATP:nicotinamide-nucleotide adenylyltransferase (EC 2.7.7.1, 2.7.7.18), encoded by Plut_2093 or MetaCyc_GHDM_2096_MONOMER.
- H2O + ATP + deamido-NAD(2-) + L-glutamine zwitterion ⇌ H(+) + diphosphate(3-) + AMP + NAD(+) + L-glutamate in the intracellular. Deamido-NAD+:L-glutamine amido-ligase (AMP-forming) (EC 6.3.1.5, 6.3.5.1), encoded by Plut_0564 or MetaCyc_GHDM_578_MONOMER.
- H(+) + ATP + beta-nicotinamide D-ribonucleotide ⇌ diphosphate(3-) + NAD(+) in the intracellular. ATP:nicotinamide-nucleotide adenylyltransferase (EC 2.7.7.1, 2.7.7.18), encoded by Plut_2093.
- H(+) + NADP(+) + ADP ⇌ ATP + NAD(+) in the intracellular. ATP:NAD+ 2'-phosphotransferase (EC 2.7.1.23), encoded by Plut_2050 or MetaCyc_GHDM_2053_MONOMER.
- NADPH + NAD(+) ⇌ NADH(2-) + NADP(+) in the intracellular. NADPH:NAD+ oxidoreductase (EC 1.6.1.1, 1.6.1.2), encoded by Plut_2050.
- 2 H(+) + 5-phosphoribosyl diphosphate + quinolinate(2-) ⇌ diphosphate(3-) + CO(2) + nicotinate beta-D-ribonucleotide in the intracellular. Nicotinate-nucleotide:pyrophosphate phosphoribosyltransferase (carboxylating) (EC 2.4.2.19), encoded by Plut_0270 or MetaCyc_GHDM_280_MONOMER or MetaCyc_GHDM_1712_MONOMER.
- nicotinate beta-D-ribonucleotide + H2O ⇌ beta-D-ribosylnicotinate + phosphate in the intracellular. Nicotinate D-ribonucleotide phosphohydrolase (EC 3.1.3.5), encoded by Plut_0361.
- H(+) + nicotinate + alpha-D-ribose 1-phosphate(2-) ⇌ beta-D-ribosylnicotinate + phosphate in the intracellular. Nicotinate D-ribonucleoside:orthophosphate ribosyltransferase (EC 2.4.2.1), encoded by Plut_0477.
- Iminoaspartate + glycerone phosphate ⇌ 2 H2O + quinolinate(2-) + phosphate in the intracellular. glycerone phosphate:iminosuccinate alkyltransferase (cyclizing) (EC 2.5.1.72), encoded by Plut_0575 or MetaCyc_GHDM_589_MONOMER.
- H2O + beta-nicotinamide D-ribonucleotide ⇌ beta-nicotinamide D-riboside + phosphate in the intracellular. Nicotinamide ribonucleotide phosphohydrolase (EC 3.1.3.5), encoded by Plut_0361.
- H(+) + nicotinamide + alpha-D-ribose 1-phosphate(2-) ⇌ beta-nicotinamide D-riboside + phosphate in the intracellular. N-Ribosylnicotinamide:orthophosphate ribosyltransferase (EC 2.4.2.1), encoded by Plut_0477.

Genes: Plut_0565, MetaCyc_GHDM_579_MONOMER, Plut_0575, MetaCyc_GHDM_589_MONOMER, Plut_0270, MetaCyc_GHDM_280_MONOMER, MetaCyc_GHDM_1712_MONOMER, Plut_0361, Plut_0477, Plut_2093, MetaCyc_GHDM_2096_MONOMER, Plut_0564, MetaCyc_GHDM_578_MONOMER, Plut_2050, MetaCyc_GHDM_2053_MONOMER